A KEGG organism pathway
Organism: Bacillus cereus E33L (Prokaryotes > Bacteria > Bacilli > Bacillus)
The steps and any description are KEGG's general ones. This genome's genes are matched to them by orthology.

Reaction sequence 1 (genes listed for only part of it):
Step 1: Pyruvate => (R)-2-Methylmalate. Reaction R07399. No gene is listed for this step.
Step 2: (R)-2-Methylmalate <=> 2-Methylmaleate. (R)-2-Methylmalate <=> 2-Methylmaleate + H2O (R03896, EC 4.2.1.35). Catalysed by 3-isopropylmalate/(R)-2-methylmalate dehydratase large subunit: leuC (BCE33L1287); 3-isopropylmalate/(R)-2-methylmalate dehydratase small subunit: leuD (BCE33L1288).
Step 3: 2-Methylmaleate <=> D-erythro-3-Methylmalate. 2-Methylmaleate + H2O <=> D-erythro-3-Methylmalate (R03898, EC 4.2.1.35). Catalysed by 3-isopropylmalate/(R)-2-methylmalate dehydratase large subunit: leuC; 3-isopropylmalate/(R)-2-methylmalate dehydratase small subunit: leuD.
Step 4: D-erythro-3-Methylmalate <=> 2-Oxobutanoate. 2-Oxobutanoate + CO2 + NADH + H+ <=> D-erythro-3-Methylmalate + NAD+ (R00994, EC 1.1.1.85). Catalysed by 3-isopropylmalate dehydrogenase: leuB (BCE33L1286).

Further reactions:
* Pyruvate => (S)-2-Acetolactate. (S)-2-Acetolactate + CO2 <=> 2 Pyruvate (R00226, EC 2.2.1.6). Catalysed by acetolactate synthase I/II/III large subunit: alsS (BCE33L0772), ilvB (BCE33L1282), ilvB (BCE33L1666); acetolactate synthase I/III small subunit: ilvH (BCE33L1283), conserved hypothetical protein (BCE33L1667).
* (S)-2-Acetolactate => (R)-Acetoin. (S)-2-Acetolactate <=> (R)-Acetoin + CO2 (R02948, EC 4.1.1.5). Catalysed by acetolactate decarboxylase: alsD (BCE33L0773).
* Itaconate <=> Itaconyl-CoA. ATP + Itaconate + CoA <=> ADP + Orthophosphate + Itaconyl-CoA (R02404, EC 6.2.1.5). Catalysed by succinyl-CoA synthetase alpha subunit: sucD (BCE33L3594); succinyl-CoA synthetase beta subunit: sucC (BCE33L3595).

Compounds on the reference map, across all species:
Pyruvate; Acetyl-CoA; L-Glutamate; 2-Oxoglutarate; Acetate; Glyoxylate; Propanoyl-CoA; 2-Oxobutanoate; cis-Aconitate; Itaconate; Itaconyl-CoA; 4-Methylene-L-glutamate; (R)-Acetoin; (3S)-Citramalyl-CoA; 4-Methylene-L-glutamine; Mesaconate; 2-Methylmaleate; trans-Aconitate; (R)-2-Methylmalate; (S)-2-Methylmalate; 2-Hydroxyglutarate; Propanoyl phosphate; L-threo-3-Methylaspartate; (S)-2-Acetolactate; L-erythro-3-Methylmalyl-CoA; 2-Methylfumaryl-CoA; L-threo-3-Methylmalate; Methyloxaloacetate; D-threo-3-Methylmalate; D-erythro-3-Methylmalate; Parapyruvate; 4-Hydroxy-4-methylglutamate; 4-Methylene-2-oxoglutarate; 4-Methyl-L-glutamate; 2-Hydroxyparaconate

This pathway is C5-Branched dibasic acid metabolism - Bacillus cereus E33L.
KEGG pathway bcz00660
Class: Metabolism > Carbohydrate metabolism

Related pathways:
* Glycolysis / Gluconeogenesis; Citrate cycle (TCA cycle); Alanine, aspartate and glutamate metabolism; Valine, leucine and isoleucine biosynthesis; Pyruvate metabolism; Propanoate metabolism; Nicotinate and nicotinamide metabolism
